Naphthalene degradation in Arthrobacter castelli DSM 16402
Subsystem of AGORA 1.03 Arthrobacter castelli DSM 16402, a genome-scale metabolic model of Arthrobacter castelli DSM 16402. It holds 3 reactions and 2 genes.

- 4-Hydroxymethylsalicylate + 2 H+ + NADH + O2 <=> 4-Hydroxymethylcatechol + CO2 + H2O + NAD+ in the cytosol. salicylate,NADH:oxygen oxidoreductase, encoded by g.207043.CDS.1643 or g.207043.CDS.4185.
- 2 H+ + m-Cresotic acid + NADH + O2 => 4-Methylcatechol + CO2 + H2O + NAD+ in the cytosol. salicylate,NADH:oxygen oxidoreductase, encoded by g.207043.CDS.1643 or g.207043.CDS.4185.
- 3-Methylsalicylate + 2 H+ + NADH + O2 => 3-Methylcatechol + CO2 + H2O + NAD+ in the cytosol. salicylate,NADH:oxygen oxidoreductase, encoded by g.207043.CDS.4185 or g.207043.CDS.1643.

Genes: g.207043.CDS.1643, g.207043.CDS.4185